RA5 (SystemsBioinformatics/pub-data): Chlorocyclohexane and chlorobenzene degradation
Organism: Pseudomonas putida KT2440
13 reactions and 7 genes.

reaction | equation | compartment | EC | gene rule | PMID
R03893: 4-Carboxymethylenebut-2-en-4-olide lactonohydrolase | H2O + cis-4-Carboxymethylenebut-2-en-4-olide ⇌ 2-Maleylacetate | system | 3.1.1.45 | PP_1184 or PP_4178 | -
R06838: 4-carboxymethylenebut-2-en-4-olide lactonohydrolase | H2O + trans-4-Carboxymethylenebut-2-en-4-olide ⇌ 2-Maleylacetate | system | 3.1.1.45 | PP_1184 or PP_4178 | -
R04258: rxn02969 | Oxygen + 4-Chlorocatechol ⇌ 3-Chloro-cis,cis-muconate | system | 1.13.11.1 | PP_3166 or PP_3713 | -
R05390: rxn03691 | 3-Chloro-cis,cis-muconate ⇌ CO2 + Hydrochloric acid + Protoanemonin | system | 5.5.1.1 | PP_3715 | -
R05369: 1,3,4,6-tetrachloro-1,4-cyclohexadiene chlorohydrolase | H2O + 1,3,4,6-Tetrachloro-1,4-cyclohexadiene ⇌ Hydrochloric acid + 2,4,5-Trichloro-2,5-cyclohexadiene-1-ol | system | 3.8.1.5 | PP_2201 or PP_4624 | -
R05370: rxn03671 | H2O + 2,4,5-Trichloro-2,5-cyclohexadiene-1-ol ⇌ Hydrochloric acid + 2,5-Dichloro-2,5-cyclohexadiene-1,4-diol | system | 3.8.1.5 | PP_2201 or PP_4624 | -
R07669: beta-hexachlorocyclohexane halidohydrolase | H2O + beta-1,2,3,4,5,6-Hexachlorocyclohexane ⇌ Hydrochloric acid + beta-2,3,4,5,6-Pentachlorocyclohexanol | system | 3.8.1.5 | PP_2201 or PP_4624 | -
R07670: beta-2,3,4,5,6-Pentachlorocyclohexanol halidohydrolase | H2O + beta-2,3,4,5,6-Pentachlorocyclohexanol ⇌ Hydrochloric acid + beta-2,3,5,6-Tetrachloro-1,4-cyclohexanediol | system | 3.8.1.5 | PP_2201 or PP_4624 | -
R05510: Protoanemonin lactonohydrolase | H2O + Protoanemonin ⇌ cis-Acetylacrylate | system | 3.1.1.45 | PP_1184 or PP_4178 | -
R05511: rxn03801 | H2O + cis-2-Chloro-4-carboxymethylenebut-2-en-1,4-olide ⇌ 2-Chloromaleylacetate | system | 3.1.1.45 | PP_1184 or PP_4178 | -
R06835: 4-carboxymethylenebut-2-en-4-olide lactonohydrolase | H2O + 2,5-Dichloro-carboxymethylenebut-2-en-4-olide ⇌ 2,5-Dichloro-4-oxohex-2-enedioate | system | 3.1.1.45 | PP_1184 or PP_4178 | -
R09134: tetrachlorocatechol:oxygen 1,2-oxidoreductase | Oxygen + Tetrachlorocatechol ⇌ Tetrachloro-cis,cis-muconate | system | 1.13.11.1 | PP_3166 or PP_3713 | -
R09136: 2,3,5-trichlorodienelactone lactonohydrolase | H2O + 2,3,5-Trichlorodienelactone ⇌ 2,3,5-Trichloromaleylacetate | system | 3.1.1.45 | PP_1184 or PP_4178 | -

Genes: PP_1184, PP_4178, PP_3166, PP_3713, PP_2201, PP_4624, PP_3715